Plant polysaccharide degradation in Bifidobacterium breve 689b
Subsystem of AGORA2 Bifidobacterium breve 689b, a genome-scale metabolic model of Bifidobacterium breve 689b, version 2.01. It holds 10 reactions and 4 genes.

- Cellotetrose + 3 Water → 4 D-glucose in the cytosol. Cellotetraose degradation, no gene assigned.
- Galactan (ECMDB21653) + 4 Water → 4 D-Galactose in the extracellular space. Beta-galactosidase (galactan), assumed extracellular, no gene assigned.
- Water + Melibiose → D-Galactose + D-glucose in the cytosol. a-galactosidase (melibiose) (EC 3.2.1.22), encoded by B689B_RS01355 or B689B_RS09580.
- Water + Stachyose ⇌ D-Galactose + Raffinose in the cytosol. a-galactosidase (stachyose) (EC 3.2.1.22), encoded by B689B_RS01355 or B689B_RS09580.
- Water + Raffinose → D-Galactose + Sucrose in the cytosol. Raffinose galactohydrolase (EC 3.2.1.22), encoded by B689B_RS09580 or B689B_RS01355.
- Water + Sucrose → D-Fructose + D-glucose in the cytosol. sucrose hydrolyzing enzyme (EC 3.2.1.26), encoded by B689B_RS09555 or B689B_RS02825.
- 2 Water + Kestose (2 fru, 1 glc inulin-type fructo-oligosaccharide) → 2 D-Fructose + D-glucose in the extracellular space. Beta-2-1 fructan degradation, extracellular (EC 3.2.1.65), no gene assigned.
- 4 Water + Kestopentaose (4 fru, 1 glc inulin-type fructo-oligosaccharide) → 4 D-Fructose + D-glucose in the extracellular space. Beta-2-1 fructan degradation, extracellular (EC 3.2.1.65), no gene assigned.
- 3 Water + Kestotetraose (3 fru, 1 glc inulin-type fructo-oligosaccharide) → 3 D-Fructose + D-glucose in the extracellular space. Beta-2-1 fructan degradation, extracellular (EC 3.2.1.65), no gene assigned.
- 4 Water + Xylooligosaccharide, xylotetraose → 4 aldehydo-D-xylose in the cytosol. Xylotetraose degradation, no gene assigned.